One subsystem of Model Exported from COBRA Toolbox (emilpaulitz/PCM), a genome-scale metabolic model of Arabidopsis thaliana: 5 reactions and 10 genes.

1. protoheme,NADPH---hemoprotein reductase:oxygen oxidoreductase (alpha-methene-oxidizing, hydroxylating), EC 1.14.14.18
   3 O2, oxygen + 5 H+, proton + 3 [Reduced NADPH---hemoprotein reductase] + Heme -> 3 H2O, water + 3 [Oxidized NADPH---hemoprotein reductase] + Fe2+ + CO + Biliverdin  (chloroplast)
   Genes: HO4 [At1g58300] or HO3 [At1g69720] or TED4 [At2g26670]
   Note: Imported from aragem model, gpr from Uniprot

2. (3Z)-phytochromobilin:ferredoxin oxidoreductase, EC 1.3.7.4
   4 H+, proton + 2 Reduced ferredoxin + Biliverdin -> 2 Oxidized ferredoxin + (3Z)-Phytochromobilin  (chloroplast)
   Genes: HY2 [At3g09150]
   Note: Evidence and GPR from Uniprot or BRENDA

3. protoheme,reduced ferredoxin:oxygen oxidoreductase (alpha-methene-oxidizing, hydroxylating), EC 1.14.15.20
   3 O2, oxygen + 8 H+, proton + 6 Reduced ferredoxin + Heme -> 3 H2O, water + 6 Oxidized ferredoxin + Fe2+ + CO + Biliverdin  (chloroplast)
   Genes: A0ABD1G529 or A0ABD1G539 or A0ABD1G567
   Note: Imported from aragem model, gpr from Uniprot

4. pheophorbide-a,ferredoxin:oxygen oxidoreductase (biladiene-forming), EC 1.14.15.17
   O2, oxygen + 2 H+, proton + 2 Reduced ferredoxin + Pheophorbide a -> 2 Oxidized ferredoxin + Red chlorophyll catabolite  (chloroplast)
   Genes: ACD1 [At3g44880]
   Note: Imported from aragem model, gpr from Uniprot

5. coproporphyrinogen-III:S-adenosyl-L-methionine oxidoreductase(decarboxylating), EC 1.3.98.3
   2 S-Adenosylmethionine + Coproporphyrinogen_III -> 2 CO2, carbon dioxide + 2 L-Methionine + Protoporphyrinogen_IX + 2 5'-Deoxyadenosine  (chloroplast)
   Genes: Potri.015G090400 or Potri.012G092900
   Note: Evidence and GPR from Uniprot or BRENDA

Subsystem: Porphyrin metabolism